Homologous recombination - Bacillus sp. R45
KEGG pathway bacx03440
Organism: Bacillus sp. R45 (Prokaryotes > Bacteria > Bacilli > Bacillus)
The steps and any description are KEGG's general ones. This genome's genes are matched to them by orthology.
Only part of this genome's gene assignments is listed here.
Class: Genetic Information Processing > Replication and repair

Homologous recombination (HR) is essential for the accurate repair of DNA double-strand breaks (DSBs), potentially lethal lesions. HR takes place in the late S-G2 phase of the cell cycle and involves the generation of a single-stranded region of DNA, followed by strand invasion, formation of a Holliday junction, DNA synthesis using the intact strand as a template, branch migration and resolution. It is investigated that RecA/Rad51 family proteins play a central role. The breast cancer susceptibility protein Brca2 and the RecQ helicase BLM (Bloom syndrome mutated) are tumor suppressors that maintain genome integrity, at least in part, through HR.

Genes:
- pnp (L3V45_08255): polyribonucleotide nucleotidyltransferase [K00962; EC 2.7.7.8]
- polA (L3V45_13635): DNA polymerase I [K02335; EC 2.7.7.7]
- dnaN (L3V45_00010): DNA polymerase III subunit beta [K02338; EC 2.7.7.7]
- holB (L3V45_00220): DNA polymerase III subunit delta' [K02341; EC 2.7.7.7]
- dnaX (L3V45_00135): DNA polymerase III subunit gamma/tau [K02343; EC 2.7.7.7]
- recA (L3V45_08380): recombination protein RecA [K03553]
- recO (L3V45_12345): DNA repair protein RecO (recombination protein O) [K03584]
- recN (L3V45_11850): DNA repair protein RecN (Recombination protein N) [K03631]
- recG (L3V45_07840): ATP-dependent DNA helicase RecG [K03655; EC 5.6.2.4]
- priA (L3V45_07760): primosomal protein N' (replication factor Y) (superfamily II helicase) [K04066; EC 5.6.2.4]
- recJ (L3V45_12935): single-stranded-DNA-specific exonuclease [K07462; EC 3.1.-.-]
